One subsystem of blankName (saracardoso/Metabolic_Models), a genome-scale metabolic model of Homo sapiens: 4034 reactions and 586 genes (part 5 of 21).

666. MAR04995
   citrulline [extracellular] + H+ [extracellular] + ornithine [cytosol] → citrulline [cytosol] + H+ [cytosol] + ornithine [extracellular]
   Evidence: PMID 14770309, 14770310 Closed in the default model.

667. MAR05581
   citrulline [cytosol] + lysine [extracellular] ⇌ citrulline [extracellular] + lysine [cytosol]
   Genes: SLC7A6 or SLC7A5
   Evidence: PMID 14770309, 14770310

668. MAR05586
   citrulline [cytosol] + histidine [extracellular] ⇌ citrulline [extracellular] + histidine [cytosol]
   Genes: SLC7A6 or SLC7A5
   Evidence: PMID 14770309, 14770310

669. MAR05971
   citrulline [extracellular] + glycine [cytosol] → citrulline [cytosol] + glycine [extracellular]
   Genes: SLC7A9 and SLC7A6 and SLC3A1
   Evidence: PMID 14770309, 14770310 Closed in the default model.

670. MAR05831
   citrulline [cytosol] + glycine [extracellular] + Na+ [extracellular] → citrulline [extracellular] + glycine [cytosol] + Na+ [cytosol]
   Genes: SLC7A6
   Evidence: PMID 14770309, 14770310 Closed in the default model.

671. MAR05973
   citrulline [extracellular] + glutamine [cytosol] → citrulline [cytosol] + glutamine [extracellular]
   Genes: SLC7A9 and SLC7A6 and SLC3A1
   Evidence: PMID 14770309, 14770310 Closed in the default model.

672. MAR05841
   citrulline [cytosol] + glutamine [extracellular] + Na+ [extracellular] → citrulline [extracellular] + glutamine [cytosol] + Na+ [cytosol]
   Genes: SLC7A6
   Evidence: PMID 14770309, 14770310 Closed in the default model.

673. MAR05974
   citrulline [extracellular] + serine [cytosol] → citrulline [cytosol] + serine [extracellular]
   Genes: SLC7A9 and SLC7A6 and SLC3A1
   Evidence: PMID 14770309, 14770310 Closed in the default model.

674. MAR05846
   citrulline [cytosol] + Na+ [extracellular] + serine [extracellular] → citrulline [extracellular] + Na+ [cytosol] + serine [cytosol]
   Genes: SLC7A6
   Evidence: PMID 14770309, 14770310 Closed in the default model.

675. MAR05975
   citrulline [extracellular] + methionine [cytosol] → citrulline [cytosol] + methionine [extracellular]
   Genes: SLC7A9 and SLC7A6 and SLC3A1
   Evidence: PMID 14770309, 14770310 Closed in the default model.

676. MAR05851
   citrulline [cytosol] + methionine [extracellular] + Na+ [extracellular] → citrulline [extracellular] + methionine [cytosol] + Na+ [cytosol]
   Genes: SLC7A6
   Evidence: PMID 14770309, 14770310 Closed in the default model.

677. MAR05976
   citrulline [extracellular] + tryptophan [cytosol] → citrulline [cytosol] + tryptophan [extracellular]
   Genes: SLC7A9 and SLC7A6 and SLC3A1
   Evidence: PMID 14770309, 14770310 Closed in the default model.

678. MAR05856
   citrulline [cytosol] + Na+ [extracellular] + tryptophan [extracellular] → citrulline [extracellular] + Na+ [cytosol] + tryptophan [cytosol]
   Genes: SLC7A6
   Evidence: PMID 14770309, 14770310 Closed in the default model.

679. MAR05977
   citrulline [extracellular] + phenylalanine [cytosol] → citrulline [cytosol] + phenylalanine [extracellular]
   Genes: SLC7A9 and SLC7A6 and SLC3A1
   Evidence: PMID 14770309, 14770310 Closed in the default model.

680. MAR05861
   citrulline [cytosol] + Na+ [extracellular] + phenylalanine [extracellular] → citrulline [extracellular] + Na+ [cytosol] + phenylalanine [cytosol]
   Genes: SLC7A6
   Evidence: PMID 14770309, 14770310 Closed in the default model.

681. MAR05978
   citrulline [extracellular] + tyrosine [cytosol] → citrulline [cytosol] + tyrosine [extracellular]
   Genes: SLC7A9 and SLC7A6 and SLC3A1
   Evidence: PMID 14770309, 14770310 Closed in the default model.

682. MAR05866
   citrulline [cytosol] + Na+ [extracellular] + tyrosine [extracellular] → citrulline [extracellular] + Na+ [cytosol] + tyrosine [cytosol]
   Genes: SLC7A6
   Evidence: PMID 14770309, 14770310 Closed in the default model.

683. MAR05979
   citrulline [extracellular] + cysteine [cytosol] → citrulline [cytosol] + cysteine [extracellular]
   Genes: SLC7A9 and SLC7A6 and SLC3A1
   Evidence: PMID 14770309, 14770310 Closed in the default model.

684. MAR05871
   citrulline [cytosol] + cysteine [extracellular] + Na+ [extracellular] → citrulline [extracellular] + cysteine [cytosol] + Na+ [cytosol]
   Genes: SLC7A6
   Evidence: PMID 14770309, 14770310 Closed in the default model.

685. MAR05980
   citrulline [extracellular] + leucine [cytosol] → citrulline [cytosol] + leucine [extracellular]
   Genes: SLC7A9 and SLC7A6 and SLC3A1
   Evidence: PMID 14770309, 14770310 Closed in the default model.

686. MAR05876
   citrulline [cytosol] + leucine [extracellular] + Na+ [extracellular] → citrulline [extracellular] + leucine [cytosol] + Na+ [cytosol]
   Genes: SLC7A6
   Evidence: PMID 14770309, 14770310 Closed in the default model.

687. MAR05981
   citrulline [extracellular] + proline [cytosol] → citrulline [cytosol] + proline [extracellular]
   Genes: SLC7A9 and SLC7A6 and SLC3A1
   Evidence: PMID 14770309, 14770310 Closed in the default model.

688. MAR05881
   citrulline [cytosol] + Na+ [extracellular] + proline [extracellular] → citrulline [extracellular] + Na+ [cytosol] + proline [cytosol]
   Genes: SLC7A6
   Evidence: PMID 14770309, 14770310 Closed in the default model.

689. MAR05983
   citrulline [extracellular] + valine [cytosol] → citrulline [cytosol] + valine [extracellular]
   Genes: SLC7A9 and SLC7A6 and SLC3A1
   Evidence: PMID 14770309, 14770310 Closed in the default model.

690. MAR05891
   citrulline [cytosol] + Na+ [extracellular] + valine [extracellular] → citrulline [extracellular] + Na+ [cytosol] + valine [cytosol]
   Genes: SLC7A6
   Evidence: PMID 14770309, 14770310 Closed in the default model.

691. MAR05984
   citrulline [extracellular] + threonine [cytosol] → citrulline [cytosol] + threonine [extracellular]
   Genes: SLC7A9 and SLC7A6 and SLC3A1
   Evidence: PMID 14770309, 14770310 Closed in the default model.

692. MAR05896
   citrulline [cytosol] + Na+ [extracellular] + threonine [extracellular] → citrulline [extracellular] + Na+ [cytosol] + threonine [cytosol]
   Genes: SLC7A6
   Evidence: PMID 14770309, 14770310 Closed in the default model.

693. MAR05985
   citrulline [extracellular] + homoserine [cytosol] → citrulline [cytosol] + homoserine [extracellular]
   Genes: SLC7A9 and SLC7A6 and SLC3A1
   Evidence: PMID 14770309, 14770310 Closed in the default model.

694. MAR05901
   citrulline [cytosol] + homoserine [extracellular] + Na+ [extracellular] → citrulline [extracellular] + homoserine [cytosol] + Na+ [cytosol]
   Genes: SLC7A6
   Evidence: PMID 14770309, 14770310 Closed in the default model.

695. MAR05986
   citrulline [extracellular] + isoleucine [cytosol] → citrulline [cytosol] + isoleucine [extracellular]
   Genes: SLC7A9 and SLC7A6 and SLC3A1
   Evidence: PMID 14770309, 14770310 Closed in the default model.

696. MAR05906
   citrulline [cytosol] + isoleucine [extracellular] + Na+ [extracellular] → citrulline [extracellular] + isoleucine [cytosol] + Na+ [cytosol]
   Genes: SLC7A6
   Evidence: PMID 14770309, 14770310 Closed in the default model.

697. Amino Acid-Polyamine-Organocation (Apc) Tcdb:2.A.3.8.15
   citrulline [cytosol] + ornithine [extracellular] ⇌ citrulline [extracellular] + ornithine [cytosol]
   Genes: SLC7A9
   Evidence: PMID 14770309, 14770310

698. MAR05579
   lysine [cytosol] + ornithine [extracellular] ⇌ lysine [extracellular] + ornithine [cytosol]
   Genes: SLC7A6 or SLC7A5
   Evidence: PMID 14770309, 14770310

699. MAR05071
   lysine [extracellular] → lysine [cytosol]
   Genes: SLC7A2 or SLC38A4 or SLC7A1 or SLC7A3
   Evidence: PMID 17466261, 7718542, 10049700, 10072483, 10391915, 10574970, 11004451, 11311135, 11389679, 11557028, 11564694, 11742812, 11827462, 12117417, 12824232, 14574404, 14770310, 7690540, 9751058, 9759917, 12883891, 16288981, 1904693, 4424190, 6432599, 9868191, 15465786, 16082501 Closed in the default model.

700. MAR05580
   histidine [cytosol] + lysine [extracellular] ⇌ histidine [extracellular] + lysine [cytosol]
   Genes: SLC7A6 or SLC7A5
   Evidence: PMID 14770309, 14770310

701. MAR05333
   histidine [extracellular] + Na+ [extracellular] → histidine [cytosol] + Na+ [cytosol]
   Genes: SLC38A2 or SLC38A4 or SLC6A14
   Evidence: PMID 10823827, 12845534 Closed in the default model.

702. MAR05070
   histidine [cytosol] → histidine [extracellular]
   Genes: (SLC7A8 and SLC3A2) or SLC7A2 or SLC7A5 or SLC36A1 or SLC7A1 or SLC43A1 or SLC7A7 or SLC7A3 or SLC43A2
   Evidence: PMID 14770310, 11004451, 15465786, 16082501, 17466261, 7718542, 10049700, 10072483, 10391915, 10574970, 11311135, 11389679, 11557028, 11564694, 11742812, 11827462, 12117417, 12824232, 14574404, 7690540, 9751058, 9759917, 12883891, 16288981, 1904693, 4424190, 6432599, 9868191 Closed in the default model.

703. MAR05335
   H+ [cytosol] + histidine [extracellular] + 2 Na+ [extracellular] → H+ [extracellular] + histidine [cytosol] + 2 Na+ [cytosol]
   Genes: SLC38A3 Closed in the default model.

704. MAR05585
   histidine [cytosol] + ornithine [extracellular] ⇌ histidine [extracellular] + ornithine [cytosol]
   Genes: SLC7A6 or SLC7A5
   Evidence: PMID 14770309, 14770310

705. MAR05955
   glycine [cytosol] + histidine [extracellular] → glycine [extracellular] + histidine [cytosol]
   Genes: SLC7A9 and SLC7A6 and SLC3A1
   Evidence: PMID 14770309, 14770310 Closed in the default model.

706. MAR05320
   glycine [extracellular] + Na+ [extracellular] → glycine [cytosol] + Na+ [cytosol]
   Genes: SLC38A1 or SLC38A2 or SLC38A4 or SLC6A19 or SLC6A14
   Evidence: PMID 12845534, 10823827, 11452978, 15632147 Closed in the default model.

707. MAR05460
   glycine [cytosol] + serine [extracellular] → glycine [extracellular] + serine [cytosol]
   Genes: SLC7A5 or SLC7A10 or SLC3A2
   Evidence: PMID 14770309, 14770310 Closed in the default model.

708. MAR05462
   glycine [cytosol] + tryptophan [extracellular] ⇌ glycine [extracellular] + tryptophan [cytosol]
   Genes: SLC7A5
   Evidence: PMID 14770309, 14770310

709. MAR05463
   glycine [cytosol] + phenylalanine [extracellular] ⇌ glycine [extracellular] + phenylalanine [cytosol]
   Genes: SLC7A5
   Evidence: PMID 14770309, 14770310

710. MAR05464
   glycine [cytosol] + tyrosine [extracellular] ⇌ glycine [extracellular] + tyrosine [cytosol]
   Genes: SLC7A5
   Evidence: PMID 14770309, 14770310

711. MAR05466
   glycine [cytosol] + leucine [extracellular] ⇌ glycine [extracellular] + leucine [cytosol]
   Genes: SLC7A5
   Evidence: PMID 14770309, 14770310

712. MAR05467
   glycine [cytosol] + proline [extracellular] ⇌ glycine [extracellular] + proline [cytosol]
   Genes: SLC7A5
   Evidence: PMID 14770309, 14770310

713. MAR05469
   glycine [cytosol] + valine [extracellular] ⇌ glycine [extracellular] + valine [cytosol]
   Genes: SLC7A5
   Evidence: PMID 14770309, 14770310

714. MAR05471
   glycine [cytosol] + homoserine [extracellular] ⇌ glycine [extracellular] + homoserine [cytosol]
   Genes: SLC7A5
   Evidence: PMID 14770309, 14770310

715. MAR05472
   glycine [cytosol] + isoleucine [extracellular] ⇌ glycine [extracellular] + isoleucine [cytosol]
   Genes: SLC7A5
   Evidence: PMID 14770309, 14770310

716. MAR05588
   glutamine [cytosol] + glycine [extracellular] + Na+ [extracellular] → glutamine [extracellular] + glycine [cytosol] + Na+ [cytosol]
   Genes: SLC7A6 or SLC7A5
   Evidence: PMID 14770309, 14770310

717. MAR05493
   glutamine [cytosol] + leucine [extracellular] ⇌ glutamine [extracellular] + leucine [cytosol]
   Genes: SLC7A5
   Evidence: PMID 14770309, 14770310

718. MAR05494
   glutamine [cytosol] + proline [extracellular] ⇌ glutamine [extracellular] + proline [cytosol]
   Genes: SLC7A5
   Evidence: PMID 14770309, 14770310

719. MAR05496
   glutamine [cytosol] + valine [extracellular] ⇌ glutamine [extracellular] + valine [cytosol]
   Genes: SLC7A5
   Evidence: PMID 14770309, 14770310

720. MAR05498
   glutamine [cytosol] + homoserine [extracellular] ⇌ glutamine [extracellular] + homoserine [cytosol]
   Genes: SLC7A5
   Evidence: PMID 14770309, 14770310

721. MAR05499
   glutamine [cytosol] + isoleucine [extracellular] ⇌ glutamine [extracellular] + isoleucine [cytosol]
   Genes: SLC7A5
   Evidence: PMID 14770309, 14770310

722. MAR05617
   glutamine [extracellular] + glycine [cytosol] + Na+ [extracellular] → glutamine [cytosol] + glycine [extracellular] + Na+ [cytosol]
   Genes: SLC7A6 or SLC7A5
   Evidence: PMID 14770309, 14770310

723. MAR05497
   glutamine [cytosol] + threonine [extracellular] → glutamine [extracellular] + threonine [cytosol]
   Genes: SLC7A5 or SLC7A10 or SLC3A2
   Evidence: PMID 14770309, 14770310 Closed in the default model.

724. MAR05619
   glutamine [extracellular] + Na+ [extracellular] + serine [cytosol] → glutamine [cytosol] + Na+ [cytosol] + serine [extracellular]
   Genes: SLC7A6 or SLC1A5
   Evidence: PMID 14770309, 14770310

725. MAR05634
   glutamine [cytosol] + Na+ [extracellular] + serine [extracellular] → glutamine [extracellular] + Na+ [cytosol] + serine [cytosol]
   Genes: SLC7A6 or SLC1A5
   Evidence: PMID 14770309, 14770310

726. MAR05620
   glutamine [extracellular] + methionine [cytosol] + Na+ [extracellular] → glutamine [cytosol] + methionine [extracellular] + Na+ [cytosol]
   Genes: SLC7A6 or SLC7A5
   Evidence: PMID 14770309, 14770310

727. MAR05649
   glutamine [cytosol] + methionine [extracellular] + Na+ [extracellular] → glutamine [extracellular] + methionine [cytosol] + Na+ [cytosol]
   Genes: SLC7A6 or SLC7A5
   Evidence: PMID 14770309, 14770310

728. MAR05621
   glutamine [extracellular] + Na+ [extracellular] + tryptophan [cytosol] → glutamine [cytosol] + Na+ [cytosol] + tryptophan [extracellular]
   Genes: SLC7A6 or SLC7A5
   Evidence: PMID 14770309, 14770310

729. MAR05664
   glutamine [cytosol] + Na+ [extracellular] + tryptophan [extracellular] → glutamine [extracellular] + Na+ [cytosol] + tryptophan [cytosol]
   Genes: SLC7A6 or SLC7A5
   Evidence: PMID 14770309, 14770310

730. MAR05622
   glutamine [extracellular] + Na+ [extracellular] + phenylalanine [cytosol] → glutamine [cytosol] + Na+ [cytosol] + phenylalanine [extracellular]
   Genes: SLC7A6 or SLC7A5
   Evidence: PMID 14770309, 14770310

731. MAR05679
   glutamine [cytosol] + Na+ [extracellular] + phenylalanine [extracellular] → glutamine [extracellular] + Na+ [cytosol] + phenylalanine [cytosol]
   Genes: SLC7A6
   Evidence: PMID 14770309, 14770310 Closed in the default model.

732. MAR05623
   glutamine [extracellular] + Na+ [extracellular] + tyrosine [cytosol] → glutamine [cytosol] + Na+ [cytosol] + tyrosine [extracellular]
   Genes: SLC7A6 or SLC7A5
   Evidence: PMID 14770309, 14770310

733. MAR05694
   glutamine [cytosol] + Na+ [extracellular] + tyrosine [extracellular] → glutamine [extracellular] + Na+ [cytosol] + tyrosine [cytosol]
   Genes: SLC7A6
   Evidence: PMID 14770309, 14770310 Closed in the default model.

734. MAR05624
   cysteine [cytosol] + glutamine [extracellular] + Na+ [extracellular] → cysteine [extracellular] + glutamine [cytosol] + Na+ [cytosol]
   Genes: SLC7A6 or SLC1A5
   Evidence: PMID 14770309, 14770310

735. MAR05553
   cysteine [cytosol] + valine [extracellular] ⇌ cysteine [extracellular] + valine [cytosol]
   Genes: SLC7A5
   Evidence: PMID 14770309, 14770310

736. MAR05554
   cysteine [cytosol] + threonine [extracellular] ⇌ cysteine [extracellular] + threonine [cytosol]
   Genes: SLC7A5
   Evidence: PMID 14770309, 14770310

737. MAR05555
   cysteine [cytosol] + homoserine [extracellular] ⇌ cysteine [extracellular] + homoserine [cytosol]
   Genes: SLC7A5
   Evidence: PMID 14770309, 14770310

738. MAR05556
   cysteine [cytosol] + isoleucine [extracellular] ⇌ cysteine [extracellular] + isoleucine [cytosol]
   Genes: SLC7A5
   Evidence: PMID 14770309, 14770310

739. MAR05707
   cysteine [extracellular] + glycine [cytosol] + Na+ [extracellular] → cysteine [cytosol] + glycine [extracellular] + Na+ [cytosol]
   Genes: SLC7A6
   Evidence: PMID 14770309, 14770310 Closed in the default model.

740. MAR05594
   cysteine [cytosol] + glycine [extracellular] + Na+ [extracellular] → cysteine [extracellular] + glycine [cytosol] + Na+ [cytosol]
   Genes: SLC7A6 or SLC7A5
   Evidence: PMID 14770309, 14770310

741. MAR05709
   cysteine [extracellular] + glutamine [cytosol] + Na+ [extracellular] → cysteine [cytosol] + glutamine [extracellular] + Na+ [cytosol]
   Genes: SLC7A6 or SLC1A5 or SLC1A4
   Evidence: PMID 14770309, 14770310

742. MAR05639
   cysteine [cytosol] + Na+ [extracellular] + serine [extracellular] → cysteine [extracellular] + Na+ [cytosol] + serine [cytosol]
   Genes: SLC7A6 or SLC1A5 or SLC1A4
   Evidence: PMID 14770309, 14770310

743. MAR05710
   cysteine [extracellular] + Na+ [extracellular] + serine [cytosol] → cysteine [cytosol] + Na+ [cytosol] + serine [extracellular]
   Genes: SLC7A6 or SLC1A5 or SLC1A4
   Evidence: PMID 14770309, 14770310

744. MAR05654
   cysteine [cytosol] + methionine [extracellular] + Na+ [extracellular] → cysteine [extracellular] + methionine [cytosol] + Na+ [cytosol]
   Genes: SLC7A6 or SLC7A5
   Evidence: PMID 14770309, 14770310

745. MAR05711
   cysteine [extracellular] + methionine [cytosol] + Na+ [extracellular] → cysteine [cytosol] + methionine [extracellular] + Na+ [cytosol]
   Genes: SLC7A6
   Evidence: PMID 14770309, 14770310 Closed in the default model.

746. MAR05669
   cysteine [cytosol] + Na+ [extracellular] + tryptophan [extracellular] → cysteine [extracellular] + Na+ [cytosol] + tryptophan [cytosol]
   Genes: SLC7A6 or SLC7A5
   Evidence: PMID 14770309, 14770310

747. MAR05712
   cysteine [extracellular] + Na+ [extracellular] + tryptophan [cytosol] → cysteine [cytosol] + Na+ [cytosol] + tryptophan [extracellular]
   Genes: SLC7A6
   Evidence: PMID 14770309, 14770310 Closed in the default model.

748. MAR05684
   cysteine [cytosol] + Na+ [extracellular] + phenylalanine [extracellular] → cysteine [extracellular] + Na+ [cytosol] + phenylalanine [cytosol]
   Genes: SLC7A6
   Evidence: PMID 14770309, 14770310 Closed in the default model.

749. MAR05713
   cysteine [extracellular] + Na+ [extracellular] + phenylalanine [cytosol] → cysteine [cytosol] + Na+ [cytosol] + phenylalanine [extracellular]
   Genes: SLC7A6
   Evidence: PMID 14770309, 14770310 Closed in the default model.

750. MAR05699
   cysteine [cytosol] + Na+ [extracellular] + tyrosine [extracellular] → cysteine [extracellular] + Na+ [cytosol] + tyrosine [cytosol]
   Genes: SLC7A6
   Evidence: PMID 14770309, 14770310 Closed in the default model.

751. MAR05714
   cysteine [extracellular] + Na+ [extracellular] + tyrosine [cytosol] → cysteine [cytosol] + Na+ [cytosol] + tyrosine [extracellular]
   Genes: SLC7A6
   Evidence: PMID 14770309, 14770310 Closed in the default model.

752. MAR05730
   cysteine [cytosol] + leucine [extracellular] + Na+ [extracellular] → cysteine [extracellular] + leucine [cytosol] + Na+ [cytosol]
   Genes: SLC7A6
   Evidence: PMID 14770309, 14770310 Closed in the default model.

753. MAR05715
   cysteine [extracellular] + leucine [cytosol] + Na+ [extracellular] → cysteine [cytosol] + leucine [extracellular] + Na+ [cytosol]
   Genes: SLC7A6
   Evidence: PMID 14770309, 14770310 Closed in the default model.

754. MAR05745
   cysteine [cytosol] + Na+ [extracellular] + proline [extracellular] → cysteine [extracellular] + Na+ [cytosol] + proline [cytosol]
   Genes: SLC7A6
   Evidence: PMID 14770309, 14770310 Closed in the default model.

755. MAR05716
   cysteine [extracellular] + Na+ [extracellular] + proline [cytosol] → cysteine [cytosol] + Na+ [cytosol] + proline [extracellular]
   Genes: SLC7A6
   Evidence: PMID 14770309, 14770310 Closed in the default model.

756. MAR05775
   cysteine [cytosol] + Na+ [extracellular] + valine [extracellular] → cysteine [extracellular] + Na+ [cytosol] + valine [cytosol]
   Genes: SLC7A6
   Evidence: PMID 14770309, 14770310 Closed in the default model.

757. MAR05718
   cysteine [extracellular] + Na+ [extracellular] + valine [cytosol] → cysteine [cytosol] + Na+ [cytosol] + valine [extracellular]
   Genes: SLC7A6
   Evidence: PMID 14770309, 14770310 Closed in the default model.

758. MAR05790
   cysteine [cytosol] + Na+ [extracellular] + threonine [extracellular] → cysteine [extracellular] + Na+ [cytosol] + threonine [cytosol]
   Genes: SLC7A6 or SLC1A5 or SLC1A4
   Evidence: PMID 14770309, 14770310

759. MAR05719
   cysteine [extracellular] + Na+ [extracellular] + threonine [cytosol] → cysteine [cytosol] + Na+ [cytosol] + threonine [extracellular]
   Genes: SLC7A6 or SLC1A5 or SLC1A4 or SLC7A11
   Evidence: PMID 14770309, 14770310 Closed in the default model.

760. MAR05805
   cysteine [cytosol] + homoserine [extracellular] + Na+ [extracellular] → cysteine [extracellular] + homoserine [cytosol] + Na+ [cytosol]
   Genes: SLC7A6
   Evidence: PMID 14770309, 14770310 Closed in the default model.

761. MAR05720
   cysteine [extracellular] + homoserine [cytosol] + Na+ [extracellular] → cysteine [cytosol] + homoserine [extracellular] + Na+ [cytosol]
   Genes: SLC7A6
   Evidence: PMID 14770309, 14770310 Closed in the default model.

762. MAR05820
   cysteine [cytosol] + isoleucine [extracellular] + Na+ [extracellular] → cysteine [extracellular] + isoleucine [cytosol] + Na+ [cytosol]
   Genes: SLC7A6
   Evidence: PMID 14770309, 14770310 Closed in the default model.

763. MAR05721
   cysteine [extracellular] + isoleucine [cytosol] + Na+ [extracellular] → cysteine [cytosol] + isoleucine [extracellular] + Na+ [cytosol]
   Genes: SLC7A6
   Evidence: PMID 14770309, 14770310 Closed in the default model.

764. MAR05915
   cysteine [cytosol] + lysine [extracellular] → cysteine [extracellular] + lysine [cytosol]
   Genes: SLC7A9 and SLC7A6 and SLC3A1
   Evidence: PMID 14770309, 14770310 Closed in the default model.

765. MAR05867
   cysteine [extracellular] + lysine [cytosol] + Na+ [extracellular] → cysteine [cytosol] + lysine [extracellular] + Na+ [cytosol]
   Genes: SLC7A6
   Evidence: PMID 14770309, 14770310 Closed in the default model.

766. MAR05947
   cysteine [cytosol] + ornithine [extracellular] → cysteine [extracellular] + ornithine [cytosol]
   Genes: SLC7A9 and SLC7A6 and SLC3A1
   Evidence: PMID 14770309, 14770310 Closed in the default model.

767. MAR05869
   cysteine [extracellular] + Na+ [extracellular] + ornithine [cytosol] → cysteine [cytosol] + Na+ [cytosol] + ornithine [extracellular]
   Genes: SLC7A6
   Evidence: PMID 14770309, 14770310 Closed in the default model.

768. MAR05963
   cysteine [cytosol] + histidine [extracellular] → cysteine [extracellular] + histidine [cytosol]
   Genes: SLC7A9 and SLC7A6 and SLC3A1
   Evidence: PMID 14770309, 14770310 Closed in the default model.

769. MAR05870
   cysteine [extracellular] + histidine [cytosol] + Na+ [extracellular] → cysteine [cytosol] + histidine [extracellular] + Na+ [cytosol]
   Genes: SLC7A6
   Evidence: PMID 14770309, 14770310 Closed in the default model.

770. MAR05121
   cysteine [cytosol] → cysteine [mitochondria]
   Evidence: PMID 911815, 12930836, 16288981

771. Transport of L-Cysteine with Symport of Sodium And Antiport of Proton by Snat5 Transporter
   cysteine [extracellular] + H+ [cytosol] + Na+ [extracellular] ⇌ cysteine [cytosol] + H+ [extracellular] + Na+ [cytosol]
   Genes: SLC38A5
   Evidence: PMID 12845534, 4652039, 18195088

772. MAR05957
   glutamine [cytosol] + histidine [extracellular] → glutamine [extracellular] + histidine [cytosol]
   Genes: SLC7A9 and SLC7A6 and SLC3A1
   Evidence: PMID 14770309, 14770310 Closed in the default model.

773. MAR05625
   glutamine [extracellular] + leucine [cytosol] + Na+ [extracellular] → glutamine [cytosol] + leucine [extracellular] + Na+ [cytosol]
   Genes: SLC7A6 or SLC7A5
   Evidence: PMID 14770309, 14770310

774. MAR05724
   glutamine [cytosol] + leucine [extracellular] + Na+ [extracellular] → glutamine [extracellular] + leucine [cytosol] + Na+ [cytosol]
   Genes: SLC7A6
   Evidence: PMID 14770309, 14770310 Closed in the default model.

775. MAR05626
   glutamine [extracellular] + Na+ [extracellular] + proline [cytosol] → glutamine [cytosol] + Na+ [cytosol] + proline [extracellular]
   Genes: SLC7A6 or SLC7A5
   Evidence: PMID 14770309, 14770310

776. MAR05739
   glutamine [cytosol] + Na+ [extracellular] + proline [extracellular] → glutamine [extracellular] + Na+ [cytosol] + proline [cytosol]
   Genes: SLC7A6
   Evidence: PMID 14770309, 14770310 Closed in the default model.

777. MAR05628
   glutamine [extracellular] + Na+ [extracellular] + valine [cytosol] → glutamine [cytosol] + Na+ [cytosol] + valine [extracellular]
   Genes: SLC7A6 or SLC7A5
   Evidence: PMID 14770309, 14770310

778. MAR05769
   glutamine [cytosol] + Na+ [extracellular] + valine [extracellular] → glutamine [extracellular] + Na+ [cytosol] + valine [cytosol]
   Genes: SLC7A6
   Evidence: PMID 14770309, 14770310 Closed in the default model.

779. MAR05629
   glutamine [extracellular] + Na+ [extracellular] + threonine [cytosol] → glutamine [cytosol] + Na+ [cytosol] + threonine [extracellular]
   Genes: SLC7A6 or SLC1A5
   Evidence: PMID 14770309, 14770310

780. MAR05784
   glutamine [cytosol] + Na+ [extracellular] + threonine [extracellular] → glutamine [extracellular] + Na+ [cytosol] + threonine [cytosol]
   Genes: SLC7A6 or SLC1A5
   Evidence: PMID 14770309, 14770310

781. MAR05630
   glutamine [extracellular] + homoserine [cytosol] + Na+ [extracellular] → glutamine [cytosol] + homoserine [extracellular] + Na+ [cytosol]
   Genes: SLC7A6 or SLC7A5
   Evidence: PMID 14770309, 14770310

782. MAR05799
   glutamine [cytosol] + homoserine [extracellular] + Na+ [extracellular] → glutamine [extracellular] + homoserine [cytosol] + Na+ [cytosol]
   Genes: SLC7A6
   Evidence: PMID 14770309, 14770310 Closed in the default model.

783. MAR05631
   glutamine [extracellular] + isoleucine [cytosol] + Na+ [extracellular] → glutamine [cytosol] + isoleucine [extracellular] + Na+ [cytosol]
   Genes: SLC7A6 or SLC7A5
   Evidence: PMID 14770309, 14770310

784. MAR05814
   glutamine [cytosol] + isoleucine [extracellular] + Na+ [extracellular] → glutamine [extracellular] + isoleucine [cytosol] + Na+ [cytosol]
   Genes: SLC7A6
   Evidence: PMID 14770309, 14770310 Closed in the default model.

785. MAR05837
   glutamine [extracellular] + lysine [cytosol] + Na+ [extracellular] → glutamine [cytosol] + lysine [extracellular] + Na+ [cytosol]
   Genes: SLC7A6
   Evidence: PMID 14770309, 14770310 Closed in the default model.

786. MAR05909
   glutamine [cytosol] + lysine [extracellular] → glutamine [extracellular] + lysine [cytosol]
   Genes: SLC7A9 and SLC7A6 and SLC3A1
   Evidence: PMID 14770309, 14770310 Closed in the default model.

787. MAR05839
   glutamine [extracellular] + Na+ [extracellular] + ornithine [cytosol] → glutamine [cytosol] + Na+ [cytosol] + ornithine [extracellular]
   Genes: SLC7A6
   Evidence: PMID 14770309, 14770310 Closed in the default model.

788. MAR05941
   glutamine [cytosol] + ornithine [extracellular] → glutamine [extracellular] + ornithine [cytosol]
   Genes: SLC7A9 and SLC7A6 and SLC3A1
   Evidence: PMID 14770309, 14770310 Closed in the default model.

789. MAR05840
   glutamine [extracellular] + histidine [cytosol] + Na+ [extracellular] → glutamine [cytosol] + histidine [extracellular] + Na+ [cytosol]
   Genes: SLC7A6
   Evidence: PMID 14770309, 14770310 Closed in the default model.

790. MAR07643
   D-alanine [cytosol] + glutamine [extracellular] ⇌ D-alanine [extracellular] + glutamine [cytosol]
   Genes: SLC7A10 and SLC3A2

791. MAR07644
   D-alanine [cytosol] + glycine [extracellular] ⇌ D-alanine [extracellular] + glycine [cytosol]
   Genes: SLC7A10 and SLC3A2

792. MAR07645
   D-alanine [extracellular] + H+ [extracellular] → D-alanine [cytosol] + H+ [cytosol]
   Genes: SLC36A1 Closed in the default model.

793. MAR07646
   D-alanine [cytosol] → D-alanine [peroxisome]
   Genes: SLC36A1 Closed in the default model.

794. MAR09190
   D-alanine [extracellular] → D-alanine [cytosol]
   Genes: SLC7A10 and SLC3A2

795. MAR05470
   glycine [cytosol] + threonine [extracellular] → glycine [extracellular] + threonine [cytosol]
   Genes: SLC7A5 or SLC7A10 or SLC3A2
   Evidence: PMID 14770309, 14770310 Closed in the default model.

796. MAR05589
   glycine [extracellular] + Na+ [extracellular] + serine [cytosol] → glycine [cytosol] + Na+ [cytosol] + serine [extracellular]
   Genes: SLC7A6 or SLC7A5
   Evidence: PMID 14770309, 14770310

797. MAR05632
   glycine [cytosol] + Na+ [extracellular] + serine [extracellular] → glycine [extracellular] + Na+ [cytosol] + serine [cytosol]
   Genes: SLC7A6 or SLC7A5
   Evidence: PMID 14770309, 14770310

798. MAR05590
   glycine [extracellular] + methionine [cytosol] + Na+ [extracellular] → glycine [cytosol] + methionine [extracellular] + Na+ [cytosol]
   Genes: SLC7A6 or SLC7A5
   Evidence: PMID 14770309, 14770310

799. MAR05647
   glycine [cytosol] + methionine [extracellular] + Na+ [extracellular] → glycine [extracellular] + methionine [cytosol] + Na+ [cytosol]
   Genes: SLC7A6 or SLC7A5
   Evidence: PMID 14770309, 14770310

800. MAR05591
   glycine [extracellular] + Na+ [extracellular] + tryptophan [cytosol] → glycine [cytosol] + Na+ [cytosol] + tryptophan [extracellular]
   Genes: SLC7A6 or SLC7A5
   Evidence: PMID 14770309, 14770310

801. MAR05662
   glycine [cytosol] + Na+ [extracellular] + tryptophan [extracellular] → glycine [extracellular] + Na+ [cytosol] + tryptophan [cytosol]
   Genes: SLC7A6 or SLC7A5
   Evidence: PMID 14770309, 14770310

802. MAR05592
   glycine [extracellular] + Na+ [extracellular] + phenylalanine [cytosol] → glycine [cytosol] + Na+ [cytosol] + phenylalanine [extracellular]
   Genes: SLC7A6 or SLC7A5
   Evidence: PMID 14770309, 14770310

803. MAR05677
   glycine [cytosol] + Na+ [extracellular] + phenylalanine [extracellular] → glycine [extracellular] + Na+ [cytosol] + phenylalanine [cytosol]
   Genes: SLC7A6
   Evidence: PMID 14770309, 14770310 Closed in the default model.

804. MAR05593
   glycine [extracellular] + Na+ [extracellular] + tyrosine [cytosol] → glycine [cytosol] + Na+ [cytosol] + tyrosine [extracellular]
   Genes: SLC7A6 or SLC7A5
   Evidence: PMID 14770309, 14770310

805. MAR05692
   glycine [cytosol] + Na+ [extracellular] + tyrosine [extracellular] → glycine [extracellular] + Na+ [cytosol] + tyrosine [cytosol]
   Genes: SLC7A6
   Evidence: PMID 14770309, 14770310 Closed in the default model.

806. MAR05595
   glycine [extracellular] + leucine [cytosol] + Na+ [extracellular] → glycine [cytosol] + leucine [extracellular] + Na+ [cytosol]
   Genes: SLC7A6 or SLC7A5
   Evidence: PMID 14770309, 14770310

807. MAR05722
   glycine [cytosol] + leucine [extracellular] + Na+ [extracellular] → glycine [extracellular] + leucine [cytosol] + Na+ [cytosol]
   Genes: SLC7A6
   Evidence: PMID 14770309, 14770310 Closed in the default model.

808. MAR05596
   glycine [extracellular] + Na+ [extracellular] + proline [cytosol] → glycine [cytosol] + Na+ [cytosol] + proline [extracellular]
   Genes: SLC7A6 or SLC7A5
   Evidence: PMID 14770309, 14770310

809. MAR05737
   glycine [cytosol] + Na+ [extracellular] + proline [extracellular] → glycine [extracellular] + Na+ [cytosol] + proline [cytosol]
   Genes: SLC7A6
   Evidence: PMID 14770309, 14770310 Closed in the default model.

810. MAR05598
   glycine [extracellular] + Na+ [extracellular] + valine [cytosol] → glycine [cytosol] + Na+ [cytosol] + valine [extracellular]
   Genes: SLC7A6 or SLC7A5
   Evidence: PMID 14770309, 14770310

811. MAR05767
   glycine [cytosol] + Na+ [extracellular] + valine [extracellular] → glycine [extracellular] + Na+ [cytosol] + valine [cytosol]
   Genes: SLC7A6
   Evidence: PMID 14770309, 14770310 Closed in the default model.

812. MAR05599
   glycine [extracellular] + Na+ [extracellular] + threonine [cytosol] → glycine [cytosol] + Na+ [cytosol] + threonine [extracellular]
   Genes: SLC7A6 or SLC7A5
   Evidence: PMID 14770309, 14770310

813. MAR05782
   glycine [cytosol] + Na+ [extracellular] + threonine [extracellular] → glycine [extracellular] + Na+ [cytosol] + threonine [cytosol]
   Genes: SLC7A6
   Evidence: PMID 14770309, 14770310 Closed in the default model.

814. MAR05600
   glycine [extracellular] + homoserine [cytosol] + Na+ [extracellular] → glycine [cytosol] + homoserine [extracellular] + Na+ [cytosol]
   Genes: SLC7A6 or SLC7A5
   Evidence: PMID 14770309, 14770310

815. MAR05797
   glycine [cytosol] + homoserine [extracellular] + Na+ [extracellular] → glycine [extracellular] + homoserine [cytosol] + Na+ [cytosol]
   Genes: SLC7A6
   Evidence: PMID 14770309, 14770310 Closed in the default model.

816. MAR05601
   glycine [extracellular] + isoleucine [cytosol] + Na+ [extracellular] → glycine [cytosol] + isoleucine [extracellular] + Na+ [cytosol]
   Genes: SLC7A6 or SLC7A5
   Evidence: PMID 14770309, 14770310

817. MAR05812
   glycine [cytosol] + isoleucine [extracellular] + Na+ [extracellular] → glycine [extracellular] + isoleucine [cytosol] + Na+ [cytosol]
   Genes: SLC7A6
   Evidence: PMID 14770309, 14770310 Closed in the default model.

818. MAR05827
   glycine [extracellular] + lysine [cytosol] + Na+ [extracellular] → glycine [cytosol] + lysine [extracellular] + Na+ [cytosol]
   Genes: SLC7A6
   Evidence: PMID 14770309, 14770310 Closed in the default model.

819. MAR05907
   glycine [cytosol] + lysine [extracellular] → glycine [extracellular] + lysine [cytosol]
   Genes: SLC7A9 and SLC7A6 and SLC3A1
   Evidence: PMID 14770309, 14770310 Closed in the default model.

820. MAR05829
   glycine [extracellular] + Na+ [extracellular] + ornithine [cytosol] → glycine [cytosol] + Na+ [cytosol] + ornithine [extracellular]
   Genes: SLC7A6
   Evidence: PMID 14770309, 14770310 Closed in the default model.

821. MAR05939
   glycine [cytosol] + ornithine [extracellular] → glycine [extracellular] + ornithine [cytosol]
   Genes: SLC7A9 and SLC7A6 and SLC3A1
   Evidence: PMID 14770309, 14770310 Closed in the default model.

822. MAR05830
   glycine [extracellular] + histidine [cytosol] + Na+ [extracellular] → glycine [cytosol] + histidine [extracellular] + Na+ [cytosol]
   Genes: SLC7A6
   Evidence: PMID 14770309, 14770310 Closed in the default model.

823. MAR07737
   ATP [cytosol] + 3 glycine [cytosol] + H2O [cytosol] → ADP [cytosol] + 3 glycine [extracellular] + H+ [cytosol] + Pi [cytosol]
   Genes: SLC32A1 Closed in the default model.

824. MAR06371
   glycine [extracellular] + H+ [extracellular] → glycine [cytosol] + H+ [cytosol]
   Genes: SLC36A1 or SLC36A4 or SLC36A3 or SLC36A2
   Evidence: PMID 12748860 Closed in the default model.

825. MAR08734
   D-serine [cytosol] + glycine [extracellular] ⇌ D-serine [extracellular] + glycine [cytosol]
   Genes: SLC7A10 and SLC3A2

826. MAR08733
   D-serine [cytosol] + glutamine [extracellular] ⇌ D-serine [extracellular] + glutamine [cytosol]
   Genes: SLC7A10 and SLC3A2

827. MAR09191
   D-serine [extracellular] → D-serine [cytosol]
   Genes: SLC7A10 and SLC3A2

828. MAR05101
   glutamine [cytosol] + H+ [inner mitochondria] → glutamine [mitochondria] + H+ [mitochondria]
   Evidence: PMID 11004451, 2015813 Closed in the default model.

829. MAR05102
   glutamine [mitochondria] + H+ [inner mitochondria] → glutamine [cytosol] + H+ [mitochondria] Closed in the default model.

830. L-Glutamine Transport via Electroneutral Transporter
   glutamine [cytosol] → glutamine [mitochondria]

831. MAR05124
   glycine [cytosol] → glycine [mitochondria]
   Genes: SLC25A38
   Evidence: PMID 27476175 Closed in the default model.

832. MAR03848
   glycine [cytosol] ⇌ glycine [peroxisome]

833. Transport of Glycine   via Proton Symport, Reversible, Lysosomal, EC 2.7.1.31
   glycine [lysosome] + H+ [lysosome] ⇌ glycine [cytosol] + H+ [cytosol]
   Genes: SLC36A1
   Evidence: PMID 11390972, 11959859

834. Secretion of Glycine  via Secretory Vesicle (ATP Driven)
   ATP [cytosol] + glycine [cytosol] + H2O [cytosol] → ADP [cytosol] + glycine [extracellular] + H+ [cytosol] + Pi [cytosol]
   Genes: SLC32A1
   Evidence: PMID 12750892, 15383652 Closed in the default model.

835. MAR09606
   glycine [extracellular] + H+ [cytosol] + Na+ [extracellular] → glycine [cytosol] + H+ [extracellular] + Na+ [cytosol]
   Genes: SLC38A5

836. Hydrolysis of Glycylsarcosine for Uptake
   H2O + Glycylsarcosine ⇌ glycine + sarcosine  (cytosol)
   Genes: TPP1
   Evidence: PMID 6746633, 4778946, 7171621, 3293467

837. Hydrolysis of Glycylproline
   H2O + L-Prolinylglycine ⇌ glycine + proline  (cytosol)
   Genes: PEPD
   Evidence: PMID 15552267

838. Hydrolysis of Glycylleucine
   H2O + Glycylleucine ⇌ glycine + leucine  (cytosol)
   Genes: DPEP1 or CNDP2
   Evidence: PMID 4074331, 964683

839. Hydrolysis of Prolylglycine
   H2O + Glycylproline ⇌ glycine + proline  (cytosol)
   Genes: PEPD
   Evidence: PMID 14580160, 2317925, 18340504

Subsystem: Transport reactions